# Metabolic pathways - Maribacter sp. 1_2014MBL_MicDiv (part 1 of 7)
KEGG pathway marm01100
Organism: Maribacter sp. 1_2014MBL_MicDiv (Prokaryotes > Bacteria > Bacteroidota > Maribacter)
The steps and any description are KEGG's general ones. This genome's genes are matched to them by orthology.
Class: Pathway map

Fatty acid biosynthesis, elongation (module M00083, complete in this genome)
Step 1: Acetyl-[acyl-carrier protein] + Malonyl-[acyl-carrier protein] <=> Acetoacetyl-[acp]. Acetyl-[acyl-carrier protein] + Malonyl-[acyl-carrier protein] <=> Acetoacetyl-[acp] + CO2 + Acyl-carrier protein (R04355, EC 2.3.1.179). Catalysed by 3-oxoacyl-[acyl-carrier-protein] synthase II: YQ22_07285, YQ22_18180.
Step 2: Acetoacetyl-[acp] <=> (3R)-3-Hydroxybutanoyl-[acyl-carrier protein]. (3R)-3-Hydroxybutanoyl-[acyl-carrier protein] + NADP+ <=> Acetoacetyl-[acp] + NADPH + H+ (R04533, EC 1.1.1.100). Catalysed by 3-oxoacyl-[acyl-carrier protein] reductase: YQ22_00110, YQ22_11645, YQ22_14885, YQ22_16860.
Step 3: (3R)-3-Hydroxybutanoyl-[acyl-carrier protein] <=> But-2-enoyl-[acyl-carrier protein]. (3R)-3-Hydroxybutanoyl-[acyl-carrier protein] <=> But-2-enoyl-[acyl-carrier protein] + H2O (R04428, EC 4.2.1.59). Catalysed by 3-hydroxyacyl-[acyl-carrier-protein] dehydratase: YQ22_18185; UDP-3-O-[3-hydroxymyristoyl] N-acetylglucosamine deacetylase / 3-hydroxyacyl-[acyl-carrier-protein] dehydratase: YQ22_16835.
Step 4: But-2-enoyl-[acyl-carrier protein] <=> Butyryl-[acp]. Butyryl-[acp] + NAD+ <=> But-2-enoyl-[acyl-carrier protein] + NADH + H+ (R04429, EC 1.3.1.9). Catalysed by enoyl-[acyl-carrier protein] reductase I: YQ22_18630; enoyl-[acyl-carrier protein] reductase II: YQ22_02860. Alternatively: Butyryl-[acp] + NADP+ <=> But-2-enoyl-[acyl-carrier protein] + NADPH + H+ (R04430, EC 1.3.1.10, 1.3.1.104). Catalysed by enoyl-[acyl-carrier protein] reductase I: YQ22_18630; enoyl-[acyl-carrier protein] reductase III: YQ22_18190.
Step 5: Butyryl-[acp] + Malonyl-[acyl-carrier protein] <=> 3-Oxohexanoyl-[acp]. Butyryl-[acp] + Malonyl-[acyl-carrier protein] <=> 3-Oxohexanoyl-[acp] + CO2 + Acyl-carrier protein (R04952, EC 2.3.1.179). Catalysed by 3-oxoacyl-[acyl-carrier-protein] synthase II: YQ22_07285, YQ22_18180.
Step 6: 3-Oxohexanoyl-[acp] <=> (3R)-3-Hydroxyhexanoyl-[acyl-carrier protein]. (3R)-3-Hydroxyhexanoyl-[acyl-carrier protein] + NADP+ <=> 3-Oxohexanoyl-[acp] + NADPH + H+ (R04953, EC 1.1.1.100). Catalysed by 3-oxoacyl-[acyl-carrier protein] reductase: YQ22_00110, YQ22_11645, YQ22_14885, YQ22_16860.
Step 7: (3R)-3-Hydroxyhexanoyl-[acyl-carrier protein] <=> trans-Hex-2-enoyl-[acp]. (3R)-3-Hydroxyhexanoyl-[acyl-carrier protein] <=> trans-Hex-2-enoyl-[acp] + H2O (R04954, EC 4.2.1.59). Catalysed by 3-hydroxyacyl-[acyl-carrier-protein] dehydratase: YQ22_18185; UDP-3-O-[3-hydroxymyristoyl] N-acetylglucosamine deacetylase / 3-hydroxyacyl-[acyl-carrier-protein] dehydratase: YQ22_16835.
Step 8: trans-Hex-2-enoyl-[acp] <=> Hexanoyl-[acp]. Hexanoyl-[acp] + NAD+ <=> trans-Hex-2-enoyl-[acp] + NADH + H+ (R04955, EC 1.3.1.9). Catalysed by enoyl-[acyl-carrier protein] reductase I: YQ22_18630; enoyl-[acyl-carrier protein] reductase II: YQ22_02860. Alternatively: Hexanoyl-[acp] + NADP+ <=> trans-Hex-2-enoyl-[acp] + NADPH + H+ (R04956, EC 1.3.1.10, 1.3.1.104). Catalysed by enoyl-[acyl-carrier protein] reductase I: YQ22_18630; enoyl-[acyl-carrier protein] reductase III: YQ22_18190.
Step 9: Hexanoyl-[acp] + Malonyl-[acyl-carrier protein] <=> 3-Oxooctanoyl-[acp]. Hexanoyl-[acp] + Malonyl-[acyl-carrier protein] <=> 3-Oxooctanoyl-[acp] + CO2 + Acyl-carrier protein (R04957, EC 2.3.1.179). Catalysed by 3-oxoacyl-[acyl-carrier-protein] synthase II: YQ22_07285, YQ22_18180.
Step 10: 3-Oxooctanoyl-[acp] <=> (3R)-3-Hydroxyoctanoyl-[acyl-carrier protein]. (3R)-3-Hydroxyoctanoyl-[acyl-carrier protein] + NADP+ <=> 3-Oxooctanoyl-[acp] + NADPH + H+ (R04536, EC 1.1.1.100). Catalysed by 3-oxoacyl-[acyl-carrier protein] reductase: YQ22_00110, YQ22_11645, YQ22_14885, YQ22_16860.
Step 11: (3R)-3-Hydroxyoctanoyl-[acyl-carrier protein] <=> trans-Oct-2-enoyl-[acp]. (3R)-3-Hydroxyoctanoyl-[acyl-carrier protein] <=> trans-Oct-2-enoyl-[acp] + H2O (R04537, EC 4.2.1.59). Catalysed by 3-hydroxyacyl-[acyl-carrier-protein] dehydratase: YQ22_18185; UDP-3-O-[3-hydroxymyristoyl] N-acetylglucosamine deacetylase / 3-hydroxyacyl-[acyl-carrier-protein] dehydratase: YQ22_16835.
Step 12: trans-Oct-2-enoyl-[acp] <=> Octanoyl-[acp]. Octanoyl-[acp] + NAD+ <=> trans-Oct-2-enoyl-[acp] + NADH + H+ (R04958, EC 1.3.1.9). Catalysed by enoyl-[acyl-carrier protein] reductase I: YQ22_18630; enoyl-[acyl-carrier protein] reductase II: YQ22_02860. Alternatively: Octanoyl-[acp] + NADP+ <=> trans-Oct-2-enoyl-[acp] + NADPH + H+ (R04959, EC 1.3.1.10, 1.3.1.104). Catalysed by enoyl-[acyl-carrier protein] reductase I: YQ22_18630; enoyl-[acyl-carrier protein] reductase III: YQ22_18190.
Step 13: Octanoyl-[acp] + Malonyl-[acyl-carrier protein] <=> 3-Oxodecanoyl-[acp]. Octanoyl-[acp] + Malonyl-[acyl-carrier protein] <=> 3-Oxodecanoyl-[acp] + CO2 + Acyl-carrier protein (R04960, EC 2.3.1.179). Catalysed by 3-oxoacyl-[acyl-carrier-protein] synthase II: YQ22_07285, YQ22_18180.
Step 14: 3-Oxodecanoyl-[acp] <=> (3R)-3-Hydroxydecanoyl-[acyl-carrier protein]. (3R)-3-Hydroxydecanoyl-[acyl-carrier protein] + NADP+ <=> 3-Oxodecanoyl-[acp] + NADPH (R04534, EC 1.1.1.100). Catalysed by 3-oxoacyl-[acyl-carrier protein] reductase: YQ22_00110, YQ22_11645, YQ22_14885, YQ22_16860.
Step 15: (3R)-3-Hydroxydecanoyl-[acyl-carrier protein] <=> trans-Dec-2-enoyl-[acp]. (3R)-3-Hydroxydecanoyl-[acyl-carrier protein] <=> trans-Dec-2-enoyl-[acp] + H2O (R04535, EC 4.2.1.59). Catalysed by 3-hydroxyacyl-[acyl-carrier-protein] dehydratase: YQ22_18185; UDP-3-O-[3-hydroxymyristoyl] N-acetylglucosamine deacetylase / 3-hydroxyacyl-[acyl-carrier-protein] dehydratase: YQ22_16835.
Step 16: trans-Dec-2-enoyl-[acp] <=> Decanoyl-[acp]. Decanoyl-[acp] + NAD+ <=> trans-Dec-2-enoyl-[acp] + NADH + H+ (R04961, EC 1.3.1.9). Catalysed by enoyl-[acyl-carrier protein] reductase I: YQ22_18630; enoyl-[acyl-carrier protein] reductase II: YQ22_02860. Alternatively: Decanoyl-[acp] + NADP+ <=> trans-Dec-2-enoyl-[acp] + NADPH + H+ (R04962, EC 1.3.1.10, 1.3.1.104). Catalysed by enoyl-[acyl-carrier protein] reductase I: YQ22_18630; enoyl-[acyl-carrier protein] reductase III: YQ22_18190.
Step 17: Decanoyl-[acp] + Malonyl-[acyl-carrier protein] <=> 3-Oxododecanoyl-[acp]. Decanoyl-[acp] + Malonyl-[acyl-carrier protein] <=> 3-Oxododecanoyl-[acp] + CO2 + Acyl-carrier protein (R04963, EC 2.3.1.179). Catalysed by 3-oxoacyl-[acyl-carrier-protein] synthase II: YQ22_07285, YQ22_18180.
Step 18: 3-Oxododecanoyl-[acp] <=> (3R)-3-Hydroxydodecanoyl-[acyl-carrier protein]. (3R)-3-Hydroxydodecanoyl-[acyl-carrier protein] + NADP+ <=> 3-Oxododecanoyl-[acp] + NADPH + H+ (R04964, EC 1.1.1.100). Catalysed by 3-oxoacyl-[acyl-carrier protein] reductase: YQ22_00110, YQ22_11645, YQ22_14885, YQ22_16860.
Step 19: (3R)-3-Hydroxydodecanoyl-[acyl-carrier protein] <=> trans-Dodec-2-enoyl-[acp]. (3R)-3-Hydroxydodecanoyl-[acyl-carrier protein] <=> trans-Dodec-2-enoyl-[acp] + H2O (R04965, EC 4.2.1.59). Catalysed by 3-hydroxyacyl-[acyl-carrier-protein] dehydratase: YQ22_18185; UDP-3-O-[3-hydroxymyristoyl] N-acetylglucosamine deacetylase / 3-hydroxyacyl-[acyl-carrier-protein] dehydratase: YQ22_16835.
Step 20: trans-Dodec-2-enoyl-[acp] <=> Dodecanoyl-[acyl-carrier protein]. Dodecanoyl-[acyl-carrier protein] + NAD+ <=> trans-Dodec-2-enoyl-[acp] + NADH + H+ (R04724, EC 1.3.1.9). Catalysed by enoyl-[acyl-carrier protein] reductase I: YQ22_18630; enoyl-[acyl-carrier protein] reductase II: YQ22_02860. Alternatively: Dodecanoyl-[acyl-carrier protein] + NADP+ <=> trans-Dodec-2-enoyl-[acp] + NADPH + H+ (R04725, EC 1.3.1.10, 1.3.1.104). Catalysed by enoyl-[acyl-carrier protein] reductase I: YQ22_18630; enoyl-[acyl-carrier protein] reductase III: YQ22_18190.
Step 21: Dodecanoyl-[acyl-carrier protein] + Malonyl-[acyl-carrier protein] <=> 3-Oxotetradecanoyl-[acp]. Dodecanoyl-[acyl-carrier protein] + Malonyl-[acyl-carrier protein] <=> 3-Oxotetradecanoyl-[acp] + CO2 + Acyl-carrier protein (R04726, EC 2.3.1.179). Catalysed by 3-oxoacyl-[acyl-carrier-protein] synthase II: YQ22_07285, YQ22_18180.
Step 22: 3-Oxotetradecanoyl-[acp] <=> (3R)-3-Hydroxytetradecanoyl-[acyl-carrier protein]. (3R)-3-Hydroxytetradecanoyl-[acyl-carrier protein] + NADP+ <=> 3-Oxotetradecanoyl-[acp] + NADPH + H+ (R04566, EC 1.1.1.100). Catalysed by 3-oxoacyl-[acyl-carrier protein] reductase: YQ22_00110, YQ22_11645, YQ22_14885, YQ22_16860.
Step 23: (3R)-3-Hydroxytetradecanoyl-[acyl-carrier protein] <=> trans-Tetradec-2-enoyl-[acp]. (3R)-3-Hydroxytetradecanoyl-[acyl-carrier protein] <=> trans-Tetradec-2-enoyl-[acp] + H2O (R04568, EC 4.2.1.59). Catalysed by 3-hydroxyacyl-[acyl-carrier-protein] dehydratase: YQ22_18185; UDP-3-O-[3-hydroxymyristoyl] N-acetylglucosamine deacetylase / 3-hydroxyacyl-[acyl-carrier-protein] dehydratase: YQ22_16835.
Step 24: trans-Tetradec-2-enoyl-[acp] <=> Tetradecanoyl-[acp]. Tetradecanoyl-[acp] + NAD+ <=> trans-Tetradec-2-enoyl-[acp] + NADH + H+ (R04966, EC 1.3.1.9). Catalysed by enoyl-[acyl-carrier protein] reductase I: YQ22_18630; enoyl-[acyl-carrier protein] reductase II: YQ22_02860. Alternatively: Tetradecanoyl-[acp] + NADP+ <=> trans-Tetradec-2-enoyl-[acp] + NADPH + H+ (R04967, EC 1.3.1.10, 1.3.1.104). Catalysed by enoyl-[acyl-carrier protein] reductase I: YQ22_18630; enoyl-[acyl-carrier protein] reductase III: YQ22_18190.
Step 25: Tetradecanoyl-[acp] + Malonyl-[acyl-carrier protein] <=> 3-Oxohexadecanoyl-[acp]. Tetradecanoyl-[acp] + Malonyl-[acyl-carrier protein] <=> 3-Oxohexadecanoyl-[acp] + CO2 + Acyl-carrier protein (R04968, EC 2.3.1.179). Catalysed by 3-oxoacyl-[acyl-carrier-protein] synthase II: YQ22_07285, YQ22_18180.
Step 26: 3-Oxohexadecanoyl-[acp] <=> (3R)-3-Hydroxypalmitoyl-[acyl-carrier protein]. (3R)-3-Hydroxypalmitoyl-[acyl-carrier protein] + NADP+ <=> 3-Oxohexadecanoyl-[acp] + NADPH + H+ (R04543, EC 1.1.1.100). Catalysed by 3-oxoacyl-[acyl-carrier protein] reductase: YQ22_00110, YQ22_11645, YQ22_14885, YQ22_16860.
Step 27: (3R)-3-Hydroxypalmitoyl-[acyl-carrier protein] <=> trans-Hexadec-2-enoyl-[acp]. (3R)-3-Hydroxypalmitoyl-[acyl-carrier protein] <=> trans-Hexadec-2-enoyl-[acp] + H2O (R04544, EC 4.2.1.59). Catalysed by 3-hydroxyacyl-[acyl-carrier-protein] dehydratase: YQ22_18185; UDP-3-O-[3-hydroxymyristoyl] N-acetylglucosamine deacetylase / 3-hydroxyacyl-[acyl-carrier-protein] dehydratase: YQ22_16835.
Step 28: trans-Hexadec-2-enoyl-[acp] <=> Hexadecanoyl-[acp]. Hexadecanoyl-[acp] + NAD+ <=> trans-Hexadec-2-enoyl-[acp] + NADH + H+ (R04969, EC 1.3.1.9). Catalysed by enoyl-[acyl-carrier protein] reductase I: YQ22_18630; enoyl-[acyl-carrier protein] reductase II: YQ22_02860. Alternatively: Hexadecanoyl-[acp] + NADP+ <=> trans-Hexadec-2-enoyl-[acp] + NADPH + H+ (R04970, EC 1.3.1.10, 1.3.1.104). Catalysed by enoyl-[acyl-carrier protein] reductase I: YQ22_18630; enoyl-[acyl-carrier protein] reductase III: YQ22_18190.

Citrate cycle (TCA cycle, Krebs cycle) (module M00009, complete in this genome)
Step 1: Acetyl-CoA + Oxaloacetate <=> Citrate. Citrate + CoA <=> Acetyl-CoA + H2O + Oxaloacetate (R00351, EC 2.3.3.1). Catalysed by citrate synthase: gltA (YQ22_11920).
Step 2: Citrate <=> Isocitrate. Citrate <=> cis-Aconitate + H2O (R01325, EC 4.2.1.3). Catalysed by aconitate hydratase 2 / 2-methylisocitrate dehydratase: YQ22_13875; aconitate hydratase A / 2-methylisocitrate dehydratase: YQ22_13880. Then: Isocitrate <=> cis-Aconitate + H2O (R01900, EC 4.2.1.3). Catalysed by aconitate hydratase 2 / 2-methylisocitrate dehydratase: YQ22_13875; aconitate hydratase A / 2-methylisocitrate dehydratase: YQ22_13880. Alternatively: Citrate <=> Isocitrate (R01324, EC 4.2.1.3). Catalysed by aconitate hydratase 2 / 2-methylisocitrate dehydratase: YQ22_13875; aconitate hydratase A / 2-methylisocitrate dehydratase: YQ22_13880.
Step 3: Isocitrate <=> 2-Oxoglutarate. Isocitrate + NADP+ <=> Oxalosuccinate + NADPH + H+ (R01899, EC 1.1.1.42). Catalysed by isocitrate dehydrogenase: YQ22_00070. Then: Oxalosuccinate <=> 2-Oxoglutarate + CO2 (R00268, EC 1.1.1.42). Catalysed by isocitrate dehydrogenase: YQ22_00070. Alternatively: Isocitrate + NADP+ <=> 2-Oxoglutarate + CO2 + NADPH + H+ (R00267, EC 1.1.1.42). Catalysed by isocitrate dehydrogenase: YQ22_00070.
Step 4: 2-Oxoglutarate + Enzyme N6-(lipoyl)lysine => [Dihydrolipoyllysine-residue succinyltransferase] S-succinyldihydrolipoyllysine. 2-Oxoglutarate + Thiamin diphosphate <=> 3-Carboxy-1-hydroxypropyl-ThPP + CO2 (R00621, EC 1.2.4.2). Catalysed by 2-oxoglutarate dehydrogenase E1 component: YQ22_10855. Then: 3-Carboxy-1-hydroxypropyl-ThPP + Enzyme N6-(lipoyl)lysine <=> [Dihydrolipoyllysine-residue succinyltransferase] S-succinyldihydrolipoyllysine + Thiamin diphosphate (R03316, EC 1.2.4.2). Catalysed by 2-oxoglutarate dehydrogenase E1 component: YQ22_10855. Alternatively: 2-Oxoglutarate + Enzyme N6-(lipoyl)lysine <=> [Dihydrolipoyllysine-residue succinyltransferase] S-succinyldihydrolipoyllysine + CO2 (R01700, EC 1.2.4.2). Catalysed by 2-oxoglutarate dehydrogenase E1 component: YQ22_10855.
Step 5: [Dihydrolipoyllysine-residue succinyltransferase] S-succinyldihydrolipoyllysine => Succinyl-CoA + Enzyme N6-(dihydrolipoyl)lysine. Succinyl-CoA + Enzyme N6-(dihydrolipoyl)lysine <=> CoA + [Dihydrolipoyllysine-residue succinyltransferase] S-succinyldihydrolipoyllysine (R02570, EC 2.3.1.61). Catalysed by 2-oxoglutarate dehydrogenase E2 component (dihydrolipoamide succinyltransferase): YQ22_03020, YQ22_10860.
Step 6: Enzyme N6-(dihydrolipoyl)lysine <=> Enzyme N6-(lipoyl)lysine. Enzyme N6-(dihydrolipoyl)lysine + NAD+ <=> Enzyme N6-(lipoyl)lysine + NADH + H+ (R07618, EC 1.8.1.4). Catalysed by dihydrolipoyl dehydrogenase: YQ22_02710, YQ22_15735.
Step 7: Succinyl-CoA <=> Succinate. ATP + Succinate + CoA <=> ADP + Orthophosphate + Succinyl-CoA (R00405, EC 6.2.1.5). Catalysed by succinyl-CoA synthetase alpha subunit: YQ22_16855; succinyl-CoA synthetase beta subunit: sucC (YQ22_13405).
Step 8: Succinate <=> Fumarate. Quinone + Succinate <=> Hydroquinone + Fumarate (R02164, EC 1.3.5.1). Catalysed by succinate dehydrogenase flavoprotein subunit: sdhA (YQ22_08730); succinate dehydrogenase iron-sulfur subunit: YQ22_08725; succinate dehydrogenase cytochrome b subunit: YQ22_08735.
Step 9: Fumarate <=> (S)-Malate. (S)-Malate <=> Fumarate + H2O (R01082, EC 4.2.1.2). Catalysed by fumarate hydratase, class II: fumC (YQ22_15275).
Step 10: (S)-Malate <=> Oxaloacetate. (S)-Malate + NAD+ <=> Oxaloacetate + NADH + H+ (R00342, EC 1.1.1.37). Catalysed by malate dehydrogenase: YQ22_12685. Alternatively: (S)-Malate + Quinone <=> Oxaloacetate + Hydroquinone (R00361, EC 1.1.5.4). Catalysed by malate dehydrogenase (quinone): YQ22_01630.

Pentose phosphate pathway (Pentose phosphate cycle) (module M00004, complete in this genome)
Step 1: beta-D-Glucose 6-phosphate <=> D-Glucono-1,5-lactone 6-phosphate. beta-D-Glucose 6-phosphate + NADP+ <=> D-Glucono-1,5-lactone 6-phosphate + NADPH + H+ (R02736, EC 1.1.1.363, 1.1.1.49). Catalysed by glucose-6-phosphate 1-dehydrogenase: YQ22_00355. Alternatively: beta-D-Glucose 6-phosphate + NAD+ <=> D-Glucono-1,5-lactone 6-phosphate + NADH + H+ (R10907, EC 1.1.1.363). Catalysed by glucose-6-phosphate 1-dehydrogenase: YQ22_00355.
Step 2: D-Glucono-1,5-lactone 6-phosphate <=> 6-Phospho-D-gluconate. D-Glucono-1,5-lactone 6-phosphate + H2O <=> 6-Phospho-D-gluconate (R02035, EC 3.1.1.31). Catalysed by 6-phosphogluconolactonase: YQ22_00350; 6-phosphogluconolactonase: YQ22_06995.
Step 3: 6-Phospho-D-gluconate <=> D-Ribulose 5-phosphate. 6-Phospho-D-gluconate + NADP+ <=> D-Ribulose 5-phosphate + CO2 + NADPH + H+ (R01528, EC 1.1.1.44). Catalysed by 6-phosphogluconate dehydrogenase: YQ22_00360. Alternatively: 6-Phospho-D-gluconate + NAD+ <=> D-Ribulose 5-phosphate + CO2 + NADH + H+ (R10221, EC 1.1.1.343). Catalysed by 6-phosphogluconate dehydrogenase: YQ22_00360.
Step 4: D-Ribulose 5-phosphate <=> D-Xylulose 5-phosphate (R01529, EC 5.1.3.1). Catalysed by ribulose-phosphate 3-epimerase: YQ22_03910.
Step 5: From the product of step 3: D-Ribulose 5-phosphate <=> D-Ribose 5-phosphate. D-Ribose 5-phosphate <=> D-Ribulose 5-phosphate (R01056, EC 5.3.1.6). Catalysed by ribose 5-phosphate isomerase A: YQ22_01180; ribose 5-phosphate isomerase B: YQ22_08135.
Step 6: D-Ribose 5-phosphate + D-Xylulose 5-phosphate <=> Sedoheptulose 7-phosphate + D-Glyceraldehyde 3-phosphate. Sedoheptulose 7-phosphate + D-Glyceraldehyde 3-phosphate <=> D-Ribose 5-phosphate + D-Xylulose 5-phosphate (R01641, EC 2.2.1.1). Catalysed by transketolase: YQ22_01175.
Step 7: Sedoheptulose 7-phosphate + D-Glyceraldehyde 3-phosphate <=> D-Erythrose 4-phosphate + D-Fructose 6-phosphate (R08575, EC 2.2.1.2). Catalysed by transaldolase: YQ22_01170.
Step 8: D-Erythrose 4-phosphate + D-Xylulose 5-phosphate <=> D-Fructose 6-phosphate + D-Glyceraldehyde 3-phosphate. D-Fructose 6-phosphate + D-Glyceraldehyde 3-phosphate <=> D-Erythrose 4-phosphate + D-Xylulose 5-phosphate (R01067, EC 2.2.1.1). Catalysed by transketolase: YQ22_01175.
Step 9: D-Fructose 6-phosphate <=> alpha-D-Glucose 6-phosphate. alpha-D-Glucose 6-phosphate <=> D-Fructose 6-phosphate (R13199, EC 5.3.1.9). Catalysed by glucose-6-phosphate isomerase: pgi (YQ22_06860).
Step 10: alpha-D-Glucose 6-phosphate <=> beta-D-Glucose 6-phosphate (R02739, EC 5.3.1.9). Catalysed by glucose-6-phosphate isomerase: pgi.

Valine/isoleucine biosynthesis, pyruvate => valine / 2-oxobutanoate => isoleucine (module M00019, complete in this genome)
Step 1: Pyruvate <=> (S)-2-Acetolactate. (S)-2-Acetolactate + CO2 <=> 2 Pyruvate (R00226, EC 2.2.1.6). Catalysed by acetolactate synthase I/II/III large subunit: YQ22_15885; acetolactate synthase I/III small subunit: YQ22_15895.
Step 2: (S)-2-Acetolactate <=> 3-Hydroxy-3-methyl-2-oxobutanoic acid (R05071, EC 1.1.1.86). Catalysed by ketol-acid reductoisomerase: YQ22_15900.
Step 3: 3-Hydroxy-3-methyl-2-oxobutanoic acid => (R)-2,3-Dihydroxy-3-methylbutanoate. (R)-2,3-Dihydroxy-3-methylbutanoate + NADP+ <=> 3-Hydroxy-3-methyl-2-oxobutanoic acid + NADPH + H+ (R04440, EC 1.1.1.86). Catalysed by ketol-acid reductoisomerase: YQ22_15900.
Alternative to steps 2-3: (S)-2-Acetolactate => (R)-2,3-Dihydroxy-3-methylbutanoate. (R)-2,3-Dihydroxy-3-methylbutanoate + NADP+ <=> (S)-2-Acetolactate + NADPH + H+ (R04439, EC 1.1.1.86). Catalysed by ketol-acid reductoisomerase: YQ22_15900.
Step 4: (R)-2,3-Dihydroxy-3-methylbutanoate <=> 3-Methyl-2-oxobutanoic acid. (R)-2,3-Dihydroxy-3-methylbutanoate <=> 3-Methyl-2-oxobutanoic acid + H2O (R04441, EC 4.2.1.9). Catalysed by dihydroxy-acid dehydratase: YQ22_15880.
Step 5: 3-Methyl-2-oxobutanoic acid <=> L-Valine. L-Valine + 2-Oxoglutarate <=> 3-Methyl-2-oxobutanoic acid + L-Glutamate (R01214, EC 2.6.1.42). Catalysed by branched-chain amino acid aminotransferase: YQ22_13175.
Step 6: New starting compound: 2-Oxobutanoate <=> (S)-2-Aceto-2-hydroxybutanoate. Pyruvate + 2-Oxobutanoate <=> (S)-2-Aceto-2-hydroxybutanoate + CO2 (R08648, EC 2.2.1.6). Catalysed by acetolactate synthase I/II/III large subunit: YQ22_15885; acetolactate synthase I/III small subunit: YQ22_15895.
Step 7: (S)-2-Aceto-2-hydroxybutanoate <=> (R)-3-Hydroxy-3-methyl-2-oxopentanoate (R05069, EC 1.1.1.86). Catalysed by ketol-acid reductoisomerase: YQ22_15900.
Step 8: (R)-3-Hydroxy-3-methyl-2-oxopentanoate => (R)-2,3-Dihydroxy-3-methylpentanoate. (R)-2,3-Dihydroxy-3-methylpentanoate + NADP+ <=> (R)-3-Hydroxy-3-methyl-2-oxopentanoate + NADPH + H+ (R05068, EC 1.1.1.86). Catalysed by ketol-acid reductoisomerase: YQ22_15900.
Step 9: (R)-2,3-Dihydroxy-3-methylpentanoate <=> (S)-3-Methyl-2-oxopentanoic acid. (R)-2,3-Dihydroxy-3-methylpentanoate <=> (S)-3-Methyl-2-oxopentanoic acid + H2O (R05070, EC 4.2.1.9). Catalysed by dihydroxy-acid dehydratase: YQ22_15880.
Step 10: (S)-3-Methyl-2-oxopentanoic acid <=> L-Isoleucine. L-Isoleucine + 2-Oxoglutarate <=> (S)-3-Methyl-2-oxopentanoic acid + L-Glutamate (R02199, EC 2.6.1.42). Catalysed by branched-chain amino acid aminotransferase: YQ22_13175.

De novo purine biosynthesis, PRPP + glutamine => IMP (module M00048, complete in this genome)
Step 1: 5-Phospho-alpha-D-ribose 1-diphosphate + L-Glutamine <=> 5-Phosphoribosylamine. 5-Phosphoribosylamine + Diphosphate + L-Glutamate <=> L-Glutamine + 5-Phospho-alpha-D-ribose 1-diphosphate + H2O (R01072, EC 2.4.2.14). Catalysed by amidophosphoribosyltransferase: YQ22_07310.
Step 2: 5-Phosphoribosylamine <=> 5'-Phosphoribosylglycinamide. ATP + 5-Phosphoribosylamine + Glycine <=> ADP + Orthophosphate + 5'-Phosphoribosylglycinamide (R04144, EC 6.3.4.13). Catalysed by phosphoribosylamine---glycine ligase: YQ22_08405.
Step 3: 5'-Phosphoribosylglycinamide <=> 5'-Phosphoribosyl-N-formylglycinamide. 10-Formyltetrahydrofolate + 5'-Phosphoribosylglycinamide <=> Tetrahydrofolate + 5'-Phosphoribosyl-N-formylglycinamide (R04325, EC 2.1.2.2). Catalysed by phosphoribosylglycinamide formyltransferase 1: YQ22_07295.
Step 4: 5'-Phosphoribosyl-N-formylglycinamide <=> 2-(Formamido)-N1-(5'-phosphoribosyl)acetamidine. ATP + 5'-Phosphoribosyl-N-formylglycinamide + L-Glutamine + H2O <=> ADP + Orthophosphate + 2-(Formamido)-N1-(5'-phosphoribosyl)acetamidine + L-Glutamate (R04463, EC 6.3.5.3). Catalysed by phosphoribosylformylglycinamidine synthase: YQ22_00495.
Step 5: 2-(Formamido)-N1-(5'-phosphoribosyl)acetamidine <=> Aminoimidazole ribotide. ATP + 2-(Formamido)-N1-(5'-phosphoribosyl)acetamidine <=> ADP + Orthophosphate + Aminoimidazole ribotide (R04208, EC 6.3.3.1). Catalysed by phosphoribosylformylglycinamidine cyclo-ligase: YQ22_13070.
Step 6: Aminoimidazole ribotide <=> 5-Carboxyamino-1-(5-phospho-D-ribosyl)imidazole. ATP + Aminoimidazole ribotide + HCO3- <=> ADP + Orthophosphate + 5-Carboxyamino-1-(5-phospho-D-ribosyl)imidazole (R07404, EC 6.3.4.18). Catalysed by 5-(carboxyamino)imidazole ribonucleotide synthase: YQ22_11505.
Step 7: 5-Carboxyamino-1-(5-phospho-D-ribosyl)imidazole <=> 1-(5-Phospho-D-ribosyl)-5-amino-4-imidazolecarboxylate (R07405, EC 5.4.99.18). Catalysed by 5-(carboxyamino)imidazole ribonucleotide mutase: YQ22_11500.
Step 8: 1-(5-Phospho-D-ribosyl)-5-amino-4-imidazolecarboxylate <=> 1-(5'-Phosphoribosyl)-5-amino-4-(N-succinocarboxamide)-imidazole. ATP + 1-(5-Phospho-D-ribosyl)-5-amino-4-imidazolecarboxylate + L-Aspartate <=> ADP + Orthophosphate + 1-(5'-Phosphoribosyl)-5-amino-4-(N-succinocarboxamide)-imidazole (R04591, EC 6.3.2.6). Catalysed by phosphoribosylaminoimidazole-succinocarboxamide synthase: YQ22_15125.
Step 9: 1-(5'-Phosphoribosyl)-5-amino-4-(N-succinocarboxamide)-imidazole <=> 1-(5'-Phosphoribosyl)-5-amino-4-imidazolecarboxamide. 1-(5'-Phosphoribosyl)-5-amino-4-(N-succinocarboxamide)-imidazole <=> Fumarate + 1-(5'-Phosphoribosyl)-5-amino-4-imidazolecarboxamide (R04559, EC 4.3.2.2). Catalysed by adenylosuccinate lyase: YQ22_00260.
Step 10: 1-(5'-Phosphoribosyl)-5-amino-4-imidazolecarboxamide <=> 1-(5'-Phosphoribosyl)-5-formamido-4-imidazolecarboxamide. 10-Formyltetrahydrofolate + 1-(5'-Phosphoribosyl)-5-amino-4-imidazolecarboxamide <=> Tetrahydrofolate + 1-(5'-Phosphoribosyl)-5-formamido-4-imidazolecarboxamide (R04560, EC 2.1.2.3). Catalysed by phosphoribosylaminoimidazolecarboxamide formyltransferase / IMP cyclohydrolase: YQ22_05580.
Step 11: 1-(5'-Phosphoribosyl)-5-formamido-4-imidazolecarboxamide <=> IMP. IMP + H2O <=> 1-(5'-Phosphoribosyl)-5-formamido-4-imidazolecarboxamide (R01127, EC 3.5.4.10). Catalysed by phosphoribosylaminoimidazolecarboxamide formyltransferase / IMP cyclohydrolase: YQ22_05580.

Heme biosynthesis, plants and bacteria, glutamate => heme (module M00121, complete in this genome)
Step 1: L-Glutamate <=> L-Glutamyl-tRNA(Glu). tRNA(Glu) + L-Glutamate + ATP <=> L-Glutamyl-tRNA(Glu) + Diphosphate + AMP (R05578, EC 6.1.1.17). Catalysed by glutamyl-tRNA synthetase: YQ22_08180.
Step 2: L-Glutamyl-tRNA(Glu) <=> (S)-4-Amino-5-oxopentanoate. L-Glutamyl-tRNA(Glu) + NADPH + H+ <=> (S)-4-Amino-5-oxopentanoate + tRNA(Glu) + NADP+ (R04109, EC 1.2.1.70). Catalysed by glutamyl-tRNA reductase: YQ22_09010.
Step 3: (S)-4-Amino-5-oxopentanoate <=> 5-Aminolevulinate. 5-Aminolevulinate <=> (S)-4-Amino-5-oxopentanoate (R02272, EC 5.4.3.8). Catalysed by glutamate-1-semialdehyde 2,1-aminomutase: YQ22_04735.
Step 4: 5-Aminolevulinate <=> Porphobilinogen. 2 5-Aminolevulinate <=> Porphobilinogen + 2 H2O (R00036, EC 4.2.1.24). Catalysed by porphobilinogen synthase: YQ22_08940.
Step 5: Porphobilinogen <=> Hydroxymethylbilane. 4 Porphobilinogen + H2O <=> Hydroxymethylbilane + 4 Ammonia (R00084, EC 2.5.1.61). Catalysed by hydroxymethylbilane synthase: YQ22_09005.
Step 6: Hydroxymethylbilane <=> Uroporphyrinogen III. Hydroxymethylbilane <=> Uroporphyrinogen III + H2O (R03165, EC 4.2.1.75). Catalysed by uroporphyrinogen-III synthase: YQ22_06295.
Step 7: Uroporphyrinogen III <=> Coproporphyrinogen III. Uroporphyrinogen III <=> Coproporphyrinogen III + 4 CO2 (R03197, EC 4.1.1.37). Catalysed by uroporphyrinogen decarboxylase: hemE (YQ22_09000).
Step 8: Coproporphyrinogen III <=> Protoporphyrinogen IX. Coproporphyrinogen III + Oxygen <=> Protoporphyrinogen IX + 2 CO2 + 2 H2O (R03220, EC 1.3.3.3). Catalysed by coproporphyrinogen III oxidase: YQ22_08985. Alternatively: Coproporphyrinogen III + 2 S-Adenosyl-L-methionine <=> Protoporphyrinogen IX + 2 CO2 + 2 L-Methionine + 2 5'-Deoxyadenosine (R06895, EC 1.3.98.3). Catalysed by oxygen-independent coproporphyrinogen III oxidase: YQ22_01250.
Step 9: Protoporphyrinogen IX <=> Protoporphyrin. Protoporphyrinogen IX + 3 Acceptor <=> Protoporphyrin + 3 Reduced acceptor (R12605, EC 1.3.99.-). Catalysed by protoporphyrinogen IX oxidase: YQ22_09120.
Step 10: Protoporphyrin <=> Heme. Protoporphyrin + Fe2+ <=> Heme + 2 H+ (R00310, EC 4.98.1.1). Catalysed by protoporphyrin/coproporphyrin ferrochelatase: YQ22_09030.

Histidine biosynthesis, PRPP => histidine (module M00026, complete in this genome)
Step 1: 5-Phospho-alpha-D-ribose 1-diphosphate <=> 1-(5-Phospho-D-ribosyl)-ATP. 1-(5-Phospho-D-ribosyl)-ATP + Diphosphate <=> ATP + 5-Phospho-alpha-D-ribose 1-diphosphate (R01071, EC 2.4.2.17). Catalysed by ATP phosphoribosyltransferase: YQ22_16875.
Step 2: 1-(5-Phospho-D-ribosyl)-ATP <=> Phosphoribosyl-AMP. 1-(5-Phospho-D-ribosyl)-ATP + H2O <=> Phosphoribosyl-AMP + Diphosphate (R04035, EC 3.6.1.31). Catalysed by phosphoribosyl-AMP cyclohydrolase / phosphoribosyl-ATP pyrophosphohydrolase: YQ22_16925.
Step 3: Phosphoribosyl-AMP <=> 5-(5-Phospho-D-ribosylaminoformimino)-1-(5-phosphoribosyl)-imidazole-4-carboxamide. Phosphoribosyl-AMP + H2O <=> 5-(5-Phospho-D-ribosylaminoformimino)-1-(5-phosphoribosyl)-imidazole-4-carboxamide (R04037, EC 3.5.4.19). Catalysed by phosphoribosyl-AMP cyclohydrolase / phosphoribosyl-ATP pyrophosphohydrolase: YQ22_16925.
Step 4: 5-(5-Phospho-D-ribosylaminoformimino)-1-(5-phosphoribosyl)-imidazole-4-carboxamide <=> N-(5'-Phospho-D-1'-ribulosylformimino)-5-amino-1-(5''-phospho-D-ribosyl)-4-imidazolecarboxamide (R04640, EC 5.3.1.16). Catalysed by phosphoribosylformimino-5-aminoimidazole carboxamide ribotide isomerase: YQ22_16910.
Step 5: N-(5'-Phospho-D-1'-ribulosylformimino)-5-amino-1-(5''-phospho-D-ribosyl)-4-imidazolecarboxamide <=> D-erythro-1-(Imidazol-4-yl)glycerol 3-phosphate. N-(5'-Phospho-D-1'-ribulosylformimino)-5-amino-1-(5''-phospho-D-ribosyl)-4-imidazolecarboxamide + L-Glutamine <=> D-erythro-1-(Imidazol-4-yl)glycerol 3-phosphate + 1-(5'-Phosphoribosyl)-5-amino-4-imidazolecarboxamide + L-Glutamate (R04558, EC 4.3.2.10). Catalysed by imidazole glycerol-phosphate synthase subunit HisF: YQ22_16920; imidazole glycerol-phosphate synthase subunit HisH: YQ22_16895.
Step 6: D-erythro-1-(Imidazol-4-yl)glycerol 3-phosphate <=> 3-(Imidazol-4-yl)-2-oxopropyl phosphate. D-erythro-1-(Imidazol-4-yl)glycerol 3-phosphate <=> 3-(Imidazol-4-yl)-2-oxopropyl phosphate + H2O (R03457, EC 4.2.1.19). Catalysed by imidazoleglycerol-phosphate dehydratase / histidinol-phosphatase: YQ22_16890.
Step 7: 3-(Imidazol-4-yl)-2-oxopropyl phosphate <=> L-Histidinol phosphate. L-Histidinol phosphate + 2-Oxoglutarate <=> 3-(Imidazol-4-yl)-2-oxopropyl phosphate + L-Glutamate (R03243, EC 2.6.1.9). Catalysed by histidinol-phosphate aminotransferase: YQ22_05225, YQ22_10590, YQ22_16885.
Step 8: L-Histidinol phosphate <=> L-Histidinol. L-Histidinol phosphate + H2O <=> L-Histidinol + Orthophosphate (R03013, EC 3.1.3.15). Catalysed by imidazoleglycerol-phosphate dehydratase / histidinol-phosphatase: YQ22_16890.
Step 9: L-Histidinol <=> L-Histidinal. L-Histidinol + NAD+ <=> L-Histidinal + NADH + H+ (R03012, EC 1.1.1.23). Catalysed by histidinol dehydrogenase: YQ22_16880.
Step 10: L-Histidinal <=> L-Histidine. L-Histidinal + H2O + NAD+ <=> L-Histidine + NADH + H+ (R01163, EC 1.1.1.23). Catalysed by histidinol dehydrogenase: YQ22_16880.

Glycolysis (Embden-Meyerhof pathway), glucose => pyruvate (module M00001, complete in this genome)
Step 1: alpha-D-Glucose <=> alpha-D-Glucose 6-phosphate. Polyphosphate + alpha-D-Glucose <=> Polyphosphate + alpha-D-Glucose 6-phosphate (R02189, EC 2.7.1.63). Catalysed by polyphosphate glucokinase: YQ22_12460.
Step 2: alpha-D-Glucose 6-phosphate <=> D-Fructose 6-phosphate. Reaction R13199 (pgi), as in step 9 of module M00004.
Step 3: D-Fructose 6-phosphate <=> D-Fructose 1,6-bisphosphate. ATP + D-Fructose 6-phosphate <=> ADP + D-Fructose 1,6-bisphosphate (R00756, EC 2.7.1.11). Catalysed by 6-phosphofructokinase 1: YQ22_14790; ATP-dependent phosphofructokinase / diphosphate-dependent phosphofructokinase: YQ22_05155.
Step 4: D-Fructose 1,6-bisphosphate <=> Glycerone phosphate + D-Glyceraldehyde 3-phosphate (R01068, EC 4.1.2.13). Catalysed by fructose-bisphosphate aldolase, class II: YQ22_03865.
